Phenylalanine metabolism in Enterococcus faecium E1552
Subsystem of AGORA2 Enterococcus faecium E1552, a genome-scale metabolic model of Enterococcus faecium E1552, version 2.01. It holds 11 reactions and 13 genes.

reaction | equation | compartment | EC | gene rule | PMID
DDPA: 3-deoxy-D-arabino-heptulosonate 7-phosphate synthetase | D-Erythrose 4-phosphate + H2O + Phosphoenolpyruvate => 2-Dehydro-3-deoxy-D-arabino-heptonate 7-phosphate + phosphate | cytosol | 4.1.2.15 | unknown genes and OI3_RS08845 | -
DHQS: 3-dehydroquinate synthase | 2-Dehydro-3-deoxy-D-arabino-heptonate 7-phosphate => 3-Dehydroquinate + phosphate | cytosol | 4.2.3.4 | OI3_RS08850 | -
DHQTi: 3-dehydroquinate dehydratase, irreversible | 3-Dehydroquinate => 3-Dehydroshikimate + H2O | cytosol | 4.2.1.10 | OI3_RS08155 | -
SHK3Dr: shikimate dehydrogenase | 3-Dehydroshikimate + H+ + NADPH <=> NADP+ + Shikimate | cytosol | 1.1.1.25 | OI3_RS09895 | -
SHKK: shikimate kinase | ATP + Shikimate => ADP + H+ + Shikimate 5-phosphate | cytosol | 2.7.1.71 | 1138895.3.669_1.peg | -
PSCVT: 3-phosphoshikimate 1-carboxyvinyltransferase | Phosphoenolpyruvate + Shikimate 5-phosphate <=> 5-O-(1-Carboxyvinyl)-3-phosphoshikimate + phosphate | cytosol | 2.5.1.19 | 1138895.3.668_6.peg | -
CHORS: chorismate synthase | 5-O-(1-Carboxyvinyl)-3-phosphoshikimate => chorismate + phosphate | cytosol | 4.2.3.5 | 1138895.3.666_9.peg | -
CHORM: chorismate mutase | chorismate => Prephenate | cytosol | 5.4.99.5 | 1138895.3.1503_10.peg | -
LARGNAT: L-arogenate:2-oxoglutarate aminotransferase | L-Arogenate + Oxaloacetate <=> L-aspartate + Prephenate | cytosol | 2.6.1.57 | 1138895.3.1890_21.peg or 1138895.3.287_21.peg or 1138895.3.434_21.peg or 1138895.3.81_21.peg | -
PPNDH: prephenate dehydratase | H+ + Prephenate => CO2 + H2O + keto-phenylpyruvate | cytosol | 4.2.1.51 | 1138895.3.670_13.peg | -
PHETA1: Phenylalanine Transaminase | 2-Oxoglutarate + L-phenylalanine <=> L-glutamate + keto-phenylpyruvate | cytosol | 2.6.1.1, 2.6.1.42, 2.6.1.5, 2.6.1.57, 2.6.1.58, 2.6.1.9 | 1138895.3.1890_21.peg or 1138895.3.287_21.peg or 1138895.3.434_21.peg or 1138895.3.81_21.peg | -